AGORA2 Escherichia coli 2780750: Geraniol degradation
Organism: Escherichia coli 2780750
4 reactions and 9 genes.

1. geranyl-diphosphate diphosphate-lyase [(3R)-linalool-forming] (GDPDPL)
   Geranyl diphosphate + H2O ⇌ (3R)-Linalool + Diphosphate  (cytosol)
   Genes: EC2780750_RS05455 or WP_000424181.1

2. geranial:NAD+ oxidoreductase (GRNLOR)
   H2O + NAD+ + trans-Citral ⇌ Geranic acid + 2 H+ + NADH  (cytosol)
   Genes: WP_001289176.1 or WP_001402597.1 or EC2780750_RS18880

3. 3-hydroxy-5-methylhex-4-enoyl-CoA:NAD+ oxidoreductase (HMHOR)
   3-Hydroxy-5-methylhex-4-enoyl-CoA + NAD+ ⇌ 5-Methyl-3-oxo-4-hexenoyl-CoA + H+ + NADH  (cytosol)
   Genes: EC2780750_RS12875 or EC2780750_RS21080

4. 3-hydroxy-3-(4-methylpent-3-en-1-yl)glutaryl-CoA acetate-lyase (HMPGCOAAL)
   3-Hydroxy-3-(4-methylpent-3-en-1-yl)glutaryl-CoA ⇌ 7-Methyl-3-oxo-6-octenoyl-CoA + Acetate  (cytosol)
   Genes: WP_000224721.1 or EC2780750_RS17830